Path2Models BMID000000141914: Ascorbate and aldarate metabolism
Organism: Brucella melitensis biotype 2 (strain ATCC 23457)
4 reactions and 8 genes.
The model assigns no subsystems; reactions are grouped by the KEGG pathway of their KEGG reaction, so a group may be only a fragment of its pathway. Arrows are two-way because the pipeline did not curate directions.

- H2O + NADP(+) + 2,5-dioxopentanoate ⇌ 2 H(+) + 2-oxoglutarate + NADPH in the intracellular. 2,5-dioxopentanoate:NADP+ 5-oxidoreductase (EC 1.2.1.-, 1.2.1.26, 1.2.1.3), encoded by BMEA_A0211 or BMEA_A0217 or BMEA_B0646 or BMEA_B0890 or BMEA_B0999 or MetaCyc_GJOX_276_MONOMER. KEGG R00264.
- L-xylulose 5-phosphate(2-) ⇌ L-ribulose 5-phosphate(2-) in the intracellular. L-ribulose-5-phosphate 3-epimerase (EC 5.-.-.-, 5.1.3.1, 5.1.3.22), encoded by MetaCyc_GJOX_1040_MONOMER. KEGG R03244.
- H2O + UDP-D-glucose(2-) + 2 NAD(+) ⇌ 3 H(+) + 2 NADH(2-) + UDP-alpha-D-glucuronate(3-) in the intracellular. UDP-glucose:NAD+ 6-oxidoreductase (EC 1.1.1.22), encoded by BMEA_B0518. KEGG R00286.
- 3 H(+) + NADH(2-) + D-glucarate ⇌ D-glucurono-6,3-lactone + 2 H2O + NAD(+) in the intracellular. D-Glucuronolactone:NAD+ oxidoreductase (EC 1.2.1.3), encoded by BMEA_A0211 or BMEA_A0217 or BMEA_B0646 or BMEA_B0890 or BMEA_B0999. KEGG R02957.

Genes: BMEA_B0518, BMEA_A0211, BMEA_A0217, BMEA_B0646, BMEA_B0890, BMEA_B0999, MetaCyc_GJOX_276_MONOMER, MetaCyc_GJOX_1040_MONOMER